# D-Amino acid metabolism - Burkholderia pseudomallei MSHR346
KEGG pathway bpr00470
Organism: Burkholderia pseudomallei MSHR346 (Prokaryotes > Bacteria > Betaproteobacteria > Burkholderia)
Derived from the reference map by orthology, which does not show that the pathway is active here.
Class: Metabolism > Metabolism of other amino acids

## Hydroxyproline degradation, trans-4-hydroxy-L-proline => 2-oxoglutarate (module M00948, complete in this genome)
1) Hydroxyproline <=> cis-4-Hydroxy-D-proline (R03296, EC 5.1.1.8). Catalysed by 4-hydroxyproline epimerase: GBP346_B3146.
2) cis-4-Hydroxy-D-proline => 1-Pyrroline-4-hydroxy-2-carboxylate. cis-4-Hydroxy-D-proline + Acceptor <=> 1-Pyrroline-4-hydroxy-2-carboxylate + Reduced acceptor (R11428, EC 1.5.99.-). Catalysed by D-hydroxyproline dehydrogenase subunit beta: GBP346_B3147; D-hydroxyproline dehydrogenase subunit alpha: GBP346_B3149; D-hydroxyproline dehydrogenase subunit gamma: GBP346_B3148.
3) 1-Pyrroline-4-hydroxy-2-carboxylate => 2,5-Dioxopentanoate. 1-Pyrroline-4-hydroxy-2-carboxylate + H2O <=> 2,5-Dioxopentanoate + Ammonia (R02280, EC 3.5.4.22). Catalysed by 1-pyrroline-4-hydroxy-2-carboxylate deaminase: GBP346_B3144.
4) 2,5-Dioxopentanoate => 2-Oxoglutarate. 2,5-Dioxopentanoate + NADP+ + H2O <=> 2-Oxoglutarate + NADPH + H+ (R00264, EC 1.2.1.26). Catalysed by 2,5-dioxopentanoate dehydrogenase: GBP346_B2716, GBP346_B3141.

## Further reactions
D-Ornithine <=> 5-Amino-2-oxopentanoic acid. D-Ornithine + 2-Oxo acid <=> 5-Amino-2-oxopentanoic acid + D-Amino acid (R02459, EC 2.6.1.21). Catalysed by D-alanine transaminase: GBP346_A0367.
D-Arginine <=> 5-Guanidino-2-oxopentanoate. D-Arginine + 2-Oxo acid <=> 5-Guanidino-2-oxopentanoate + D-Amino acid (R02924, EC 2.6.1.21). Catalysed by D-alanine transaminase: GBP346_A0367.
L-Alanine <=> D-Alanine (R00401, EC 5.1.1.1). Catalysed by alanine racemase: alr_1 (GBP346_A2583), alr_2 (GBP346_B0239).
D-Alanine <=> Pyruvate. D-Alanine + 2-Oxoglutarate <=> Pyruvate + D-Glutamate (R01148, EC 2.6.1.21). Catalysed by D-alanine transaminase: GBP346_A0367.
D-Alanine <=> Pyruvate. D-Amino acid + Pyruvate <=> 2-Oxo acid + D-Alanine (R01344, EC 2.6.1.21). Catalysed by D-alanine transaminase: GBP346_A0367.
D-Glutamine => D-Glutamate. D-Glutamine + H2O <=> D-Glutamate + Ammonia (R01579, EC 3.5.1.2). Catalysed by glutaminase: glsA (GBP346_B0121).
D-Glutamate => UDP-N-acetylmuramoyl-L-alanyl-D-glutamate. ATP + UDP-N-acetylmuramoyl-L-alanine + D-Glutamate <=> ADP + Orthophosphate + UDP-N-acetylmuramoyl-L-alanyl-D-glutamate (R02783, EC 6.3.2.9). Catalysed by UDP-N-acetylmuramoylalanine--D-glutamate ligase: murD (GBP346_A3700).
L-Glutamate <=> D-Glutamate (R00260, EC 5.1.1.3). Catalysed by glutamate racemase: murI (GBP346_B3196).
D-Serine <=> Pyruvate. D-Serine <=> Pyruvate + Ammonia (R00221, EC 4.3.1.18). Catalysed by D-serine dehydratase: dsdA (GBP346_B2333).
D-Phenylalanine => Phenylpyruvate. D-Phenylalanine + H2O + Quinone <=> Phenylpyruvate + Ammonia + Hydroquinone (R01374, EC 1.4.5.1). Catalysed by D-amino-acid dehydrogenase: GBP346_A3044, GBP346_B2882.
D-Phenylalanine <=> Phenylpyruvate. D-Phenylalanine + 2-Oxoglutarate <=> Phenylpyruvate + D-Glutamate (R01582, EC 2.6.1.21). Catalysed by D-alanine transaminase: GBP346_A0367.
D-Cysteine => Pyruvate. D-Cysteine + H2O <=> Hydrogen sulfide + Ammonia + Pyruvate (R01874, EC 4.4.1.15). Catalysed by D-cysteine desulfhydrase: GBP346_A3196.
LL-2,6-Diaminoheptanedioate <=> meso-2,6-Diaminoheptanedioate (R02735, EC 5.1.1.7). Catalysed by diaminopimelate epimerase: dapF (GBP346_A0111).
meso-2,6-Diaminoheptanedioate => L-Lysine. meso-2,6-Diaminoheptanedioate <=> L-Lysine + CO2 (R00451, EC 4.1.1.20). Catalysed by diaminopimelate decarboxylase: GBP346_A0453, lysA (GBP346_A3893), GBP346_B3101.
D-Lysine => 6-Amino-2-oxohexanoate. D-Lysine + 2-Oxo acid <=> 6-Amino-2-oxohexanoate + D-Amino acid (R02851, EC 2.6.1.21). Catalysed by D-alanine transaminase: GBP346_A0367.

## Other genes on the map
GBP346_A3696: D-alanine--D-alanine ligase

## Modules complete in this genome
Hydroxyproline degradation, trans-4-hydroxy-L-proline => 2-oxoglutarate (M00948)
